One subsystem of BiGGr 562_30350, a genome-scale metabolic model of Escherichia coli (genome 562.30350): 8 reactions and 11 genes.
The model file names no subsystems; reactions are grouped by the subsystem or pathway that their identifiers have in BiGG, VMH, KEGG or MetaCyc, so a group may be only a fragment of its pathway.

1. Isocitrate lyase, EC 4.1.3.1
   isocitrate(3-) -> glyoxylate + succinate(2-)  (cytosol)
   Genes: FIEJCOKB_04476

2. malate synthase, EC 2.3.3.9
   acetyl-CoA(4-) + glyoxylate + H2O -> coenzyme A(4-) + hydron + (S)-malate(2-)  (cytosol)
   Genes: FIEJCOKB_04477 or FIEJCOKB_00750

3. malic enzyme (NAD), EC 1.1.1.38, 1.1.1.39
   (S)-malate(2-) + NAD(1-) -> CO2 + NADH(2-) + pyruvate  (cytosol)
   Genes: FIEJCOKB_02360

4. malic enzyme (NADP), EC 1.1.1.40
   (S)-malate(2-) + NADP(3-) -> CO2 + NADPH(4-) + pyruvate  (cytosol)
   Genes: FIEJCOKB_01352

5. inorganic triphosphatase, EC 3.6.1.25
   H2O + triphosphate(4-) -> hydron + phosphate + diphosphate(3-)  (cytosol)
   Genes: FIEJCOKB_01323 or FIEJCOKB_01100 or FIEJCOKB_00654

6. inorganic diphosphatase
   H2O + diphosphate(3-) -> hydron + 2 phosphate  (cytosol)
   Genes: FIEJCOKB_01100 or FIEJCOKB_01323 or FIEJCOKB_04219

7. phosphoenolpyruvate carboxykinase, EC 4.1.1.49
   ATP(4-) + oxaloacetate(2-) -> ADP(3-) + CO2 + phosphonatoenolpyruvate  (cytosol)
   Genes: FIEJCOKB_00318

8. phosphoenolpyruvate carboxylase, EC 4.1.1.31
   CO2 + H2O + phosphonatoenolpyruvate -> hydron + oxaloacetate(2-) + phosphate  (cytosol)
   Genes: FIEJCOKB_04537

Genes: FIEJCOKB_01100, FIEJCOKB_01323, FIEJCOKB_04219, FIEJCOKB_00318, FIEJCOKB_02360, FIEJCOKB_04476, FIEJCOKB_04537, FIEJCOKB_04477, FIEJCOKB_00750, FIEJCOKB_01352, FIEJCOKB_00654

Subsystem: Anaplerotic Reactions